Organism: Saccharomyces cerevisiae
Category: Metabolite Pathway / Metabolic

Reactions and transport:
1. Hydrogen Ion + Glycerone phosphate + NADPH => NADP + Glycerol 3-phosphate
2. (2E)-Hexadecenoyl-CoA + Glycerol 3-phosphate => Coenzyme A + 1-palmitoylglycerol 3-phosphate; enzyme: Glycerol-3-phosphate O-acyltransferase (GPT2, SCT1)
3. Palmityl-CoA + 1-palmitoylglycerol 3-phosphate => Coenzyme A + PA(12:0/16:1(11Z)); enzyme: oleoyl-CoA: lysophosphatidate acyltransferase (LOA1, ALE1, TGL4, SLC1, TGL5)
4. Transport: PA(12:0/16:1(11Z)) [Mitochondrial Outer Membrane] => PA(12:0/16:1(11Z)) [Inner Membrane]; transporter: Ups1/Mdm35p heterodimer (UPS1, MDM35)
5. Transport: PA(12:0/16:1(11Z)) [Endoplasmic Reticulum] => PA(12:0/16:1(11Z)) [Mitochondrial Outer Membrane]; transporter: ERMES COMPLEX (MMM1, MDM12, MDM10, MDM34)
6. Cytidine triphosphate + Hydrogen Ion + PA(12:0/16:1(11Z)) => Pyrophosphate + CDP-DG(12:0/16:1(11Z)); enzyme: Phosphatidate cytidylyltransferase (CDS1, TAM41); EC 2.7.7.41
7. Glycerol 3-phosphate + CDP-DG(12:0/16:1(11Z)) => Cytidine monophosphate + PGP(16:0/16:0) + Hydrogen Ion; enzyme: CDP-diacylglycerol--glycerol-3-phosphate 3-phosphatidyltransferase (PGS1); EC 2.7.8.5
8. Water + PGP(16:0/16:0) => PG(16:0/16:0) + Phosphate; enzyme: Phosphatidylglycerophosphatase GEP4, mitochondrial (GEP4); EC 3.1.3.27
9. PG(16:0/16:0) + CDP-DG(16:0/16:0) => Cytidine monophosphate + CL(12:0/16:1(11Z)/20:1(11Z)/22:1(11Z)) + Hydrogen Ion; enzyme: Cardiolipin synthase (CMP-forming) (CRD1); EC 2.7.8.41
10. CL(12:0/16:1(11Z)/20:1(11Z)/22:1(11Z)) => CL(12:0/16:1(11Z)/20:1(11Z)/22:1(11Z)) (the change is not specified)
11. CL(12:0/16:1(11Z)/20:1(11Z)/22:1(11Z)) => 1-MLCL(0:0/16:0/16:0/16:0); enzyme: lipase Cldp1 (CENPK1137D_3078)
12. 1-MLCL(0:0/16:0/16:0/16:0) => 2-MLCL(16:0/16:0/16:0/0:0)
13. 2-MLCL(16:0/16:0/16:0/0:0) => 2-MLCL(16:0/16:0/16:0/0:0) (the change is not specified)
14. 2-MLCL(16:0/16:0/16:0/0:0) => CL(12:0/16:1(11Z)/20:1(11Z)/22:1(11Z)); enzyme: transacylase Taz1p (CENPK1137D_1833)

Proteins:
Glycerol-3-phosphate O-acyltransferase 2 (GPT2, P36148); Glycerol-3-phosphate O-acyltransferase 1 (SCT1, P32784); acyl-CoA:lyso-phospholipid acyltransferase (ALE1, Q08548); Probable 1-acyl-sn-glycerol-3-phosphate acyltransferase (SLC1, P33333); Lipase 4 (TGL4, P36165); Lysophosphatidic acid:oleoyl-CoA acyltransferase 1 (LOA1, Q06508); Lipase 5 (TGL5, Q12043); CDP-diacylglycerol--glycerol-3-phosphate 3-phosphatidyltransferase (PGS1, P25578); Phosphatidate cytidylyltransferase, mitochondrial (TAM41, P53230); Phosphatidylglycerophosphatase GEP4, mitochondrial (GEP4, P38812); Protein UPS1, mitochondrial (UPS1, Q05776); Mitochondrial distribution and morphology protein 34 (MDM34, P53083); Phosphatidate cytidylyltransferase (CDS1, P38221); Mitochondrial distribution and morphology protein 35 (MDM35, O60200); Maintenance of mitochondrial morphology protein 1 (MMM1, P41800); Mitochondrial distribution and morphology protein 10 (MDM10, P18409); Mitochondrial distribution and morphology protein 12 (MDM12, Q92328); Cardiolipin synthase (CMP-forming) (CRD1, Q07560); lipase Cldp1 (CENPK1137D_3078, N1P9W4); transacylase Taz1p (CENPK1137D_1833, N1NWI7)

Metabolites:
(2E)-Hexadecenoyl-CoA; 1-MLCL(0:0/16:0/16:0/16:0); 1-palmitoylglycerol 3-phosphate; 2-MLCL(16:0/16:0/16:0/0:0); CDP-DG(12:0/16:1(11Z)); CDP-DG(16:0/16:0); CL(12:0/16:1(11Z)/20:1(11Z)/22:1(11Z)); Coenzyme A; Cytidine monophosphate; Cytidine triphosphate; Glycerol 3-phosphate; Glycerone phosphate; Hydrogen Ion; NADP; NADPH; PA(12:0/16:1(11Z)); PG(16:0/16:0); PGP(16:0/16:0); Palmityl-CoA; Phosphate; Pyrophosphate; Water

Summary:
The biosynthesis of cardiolipin (CL) begins in the endoplasmic reticulum. Glycerone phosphate interacts with an NADPH resulting in the release of NADP and glycerol 3-phosphate. Glycerol 3-phosphate reacts with glycerol-3-phosphate O-acyltransferase resulting in the release of 1-acyl-sn-glycerol 3-phosphate (lysophosphatidic acid or LysoPA). The resulting compound reacts with an acyl-CoA via lysophosphatidate acyltransferase, resulting in the release of a phosphatidic acid (PA or 1,2-diacyl-sn-glycerol 3-phosphate). Phosphatidic acid is transported to the mitochondrial outer membrane. Once in, it gets transported into the mitochondrial inner membrane. The phosphatidic acid reacts with cytidine triphosphate through a phosphatidate cytidyltransferase resulting in the release of a CDP-diacylglycerol (CDP-DG). The resulting compound reacts with a glycerol 3-phosphate through a CDP-diacylglycerol-glycerol-3-phosphate 3-phosphatidyltransferase resulting in the release of cytidine monophosphate and phosphatidylglycerophosphate (PGP). PGP reacts with phosphatidylglycerophosphatase GEP4 resulting in the release of phosphatidylglycerol (PG). PG reacts with a CDP-DG through a cardiolipin synthase resulting in the release of CL and cytidine monophosphate. Cardiolipin remodelling begins with the removal of an acyl chain to form 1-monolysocardiolipin (1-MLCL) via the lipase Cld1p. This is followed by the enzyme Taz1p transferring an acyl chain from a phospholipid (e.g. phosphatidylcholine) to reform cardiolipin.

References:
PMID 8196651, PMID 7961476, PMID 15210723, PMID 7476212, PMID 8789261, PMID 9169874, PMID 11544256, PMID 8196765, PMID 24374639, PMID 7608137, PMID 1332308, PMID 8972579, PMID 8203164

Pathway: Cardiolipin Biosynthesis CL(12:0/16:1(11Z)/20:1(11Z)/22:1(11Z)) (SMP0006585, PW007383)